Secondary bile acid biosynthesis - Escherichia coli O157:H7 Sakai (EHEC)
KEGG pathway ecs00121
Organism: Escherichia coli O157:H7 Sakai (EHEC) (Prokaryotes > Bacteria > Enterobacteria > Escherichia)
Genes are placed on KEGG's reference pathway by orthology. The organism may not use every step.
Class: Metabolism > Lipid metabolism

Genes
- hdhA (ECs_2327): 7-alpha-hydroxysteroid dehydrogenase [K00076; EC 1.1.1.159]
